Purine metabolism - Limnohabitans sp. INBF002
KEGG pathway limi00230
Organism: Limnohabitans sp. INBF002 (Prokaryotes > Bacteria > Betaproteobacteria > Limnohabitans)
Projected from a reference pathway through KEGG orthologs, so not all of it need apply to this organism.
Only part of this genome's gene assignments is listed here.
Class: Metabolism > Nucleotide metabolism

[De novo purine biosynthesis, PRPP + glutamine => IMP (module M00048, complete in this genome)]
(1) 5-Phospho-alpha-D-ribose 1-diphosphate + L-Glutamine => 5-Phosphoribosylamine. 5-Phosphoribosylamine + Diphosphate + L-Glutamate <=> L-Glutamine + 5-Phospho-alpha-D-ribose 1-diphosphate + H2O (R01072, EC 2.4.2.14). Catalysed by amidophosphoribosyltransferase: purF (LINBF2_06910).
(2) 5-Phosphoribosylamine => 5'-Phosphoribosylglycinamide. ATP + 5-Phosphoribosylamine + Glycine <=> ADP + Orthophosphate + 5'-Phosphoribosylglycinamide (R04144, EC 6.3.4.13). Catalysed by phosphoribosylamine---glycine ligase: purD (LINBF2_13390).
(3) 5'-Phosphoribosylglycinamide => 5'-Phosphoribosyl-N-formylglycinamide. 10-Formyltetrahydrofolate + 5'-Phosphoribosylglycinamide <=> Tetrahydrofolate + 5'-Phosphoribosyl-N-formylglycinamide (R04325, EC 2.1.2.2). Catalysed by phosphoribosylglycinamide formyltransferase 1: purN (LINBF2_20780).
(4) 5'-Phosphoribosyl-N-formylglycinamide => 2-(Formamido)-N1-(5'-phosphoribosyl)acetamidine. ATP + 5'-Phosphoribosyl-N-formylglycinamide + L-Glutamine + H2O <=> ADP + Orthophosphate + 2-(Formamido)-N1-(5'-phosphoribosyl)acetamidine + L-Glutamate (R04463, EC 6.3.5.3). Catalysed by phosphoribosylformylglycinamidine synthase: purL (LINBF2_12800).
(5) 2-(Formamido)-N1-(5'-phosphoribosyl)acetamidine => Aminoimidazole ribotide. ATP + 2-(Formamido)-N1-(5'-phosphoribosyl)acetamidine <=> ADP + Orthophosphate + Aminoimidazole ribotide (R04208, EC 6.3.3.1). Catalysed by phosphoribosylformylglycinamidine cyclo-ligase: purM (LINBF2_18250).
(6) Aminoimidazole ribotide => 5-Carboxyamino-1-(5-phospho-D-ribosyl)imidazole. ATP + Aminoimidazole ribotide + HCO3- <=> ADP + Orthophosphate + 5-Carboxyamino-1-(5-phospho-D-ribosyl)imidazole (R07404, EC 6.3.4.18). Catalysed by 5-(carboxyamino)imidazole ribonucleotide synthase: purK (LINBF2_24600).
(7) 5-Carboxyamino-1-(5-phospho-D-ribosyl)imidazole <=> 1-(5-Phospho-D-ribosyl)-5-amino-4-imidazolecarboxylate (R07405, EC 5.4.99.18). Catalysed by 5-(carboxyamino)imidazole ribonucleotide mutase: purE (LINBF2_24610).
(8) 1-(5-Phospho-D-ribosyl)-5-amino-4-imidazolecarboxylate <=> 1-(5'-Phosphoribosyl)-5-amino-4-(N-succinocarboxamide)-imidazole. ATP + 1-(5-Phospho-D-ribosyl)-5-amino-4-imidazolecarboxylate + L-Aspartate <=> ADP + Orthophosphate + 1-(5'-Phosphoribosyl)-5-amino-4-(N-succinocarboxamide)-imidazole (R04591, EC 6.3.2.6). Catalysed by phosphoribosylaminoimidazole-succinocarboxamide synthase: purC (LINBF2_24630).
(9) 1-(5'-Phosphoribosyl)-5-amino-4-(N-succinocarboxamide)-imidazole <=> 1-(5'-Phosphoribosyl)-5-amino-4-imidazolecarboxamide. 1-(5'-Phosphoribosyl)-5-amino-4-(N-succinocarboxamide)-imidazole <=> Fumarate + 1-(5'-Phosphoribosyl)-5-amino-4-imidazolecarboxamide (R04559, EC 4.3.2.2). Catalysed by adenylosuccinate lyase: purB (LINBF2_24990).
(10) 1-(5'-Phosphoribosyl)-5-amino-4-imidazolecarboxamide => 1-(5'-Phosphoribosyl)-5-formamido-4-imidazolecarboxamide. 10-Formyltetrahydrofolate + 1-(5'-Phosphoribosyl)-5-amino-4-imidazolecarboxamide <=> Tetrahydrofolate + 1-(5'-Phosphoribosyl)-5-formamido-4-imidazolecarboxamide (R04560, EC 2.1.2.3). Catalysed by phosphoribosylaminoimidazolecarboxamide formyltransferase / IMP cyclohydrolase: purH (LINBF2_19970).
(11) 1-(5'-Phosphoribosyl)-5-formamido-4-imidazolecarboxamide <=> IMP. IMP + H2O <=> 1-(5'-Phosphoribosyl)-5-formamido-4-imidazolecarboxamide (R01127, EC 3.5.4.10). Catalysed by phosphoribosylaminoimidazolecarboxamide formyltransferase / IMP cyclohydrolase: purH.

[Guanine ribonucleotide biosynthesis, IMP => GDP,GTP (module M00050, complete in this genome)]
(1) IMP => Xanthosine 5'-phosphate. IMP + NAD+ + H2O <=> Xanthosine 5'-phosphate + NADH + H+ (R01130, EC 1.1.1.205). Catalysed by IMP dehydrogenase: guaB (LINBF2_12470).
(2) Xanthosine 5'-phosphate => GMP. ATP + Xanthosine 5'-phosphate + Ammonia <=> AMP + Diphosphate + GMP (R01230, EC 6.3.5.2). Catalysed by GMP synthase (glutamine-hydrolysing): guaA (LINBF2_12480). Alternatively: ATP + Xanthosine 5'-phosphate + L-Glutamine + H2O <=> AMP + Diphosphate + GMP + L-Glutamate (R01231, EC 6.3.5.2). Catalysed by GMP synthase (glutamine-hydrolysing): guaA.
(3) GMP <=> GDP. ATP + GMP <=> ADP + GDP (R00332, EC 2.7.4.8). Catalysed by guanylate kinase: gmk (LINBF2_18540).
(4) GDP <=> GTP. ATP + GDP <=> ADP + GTP (R00330, EC 2.7.4.6). Catalysed by nucleoside-diphosphate kinase: ndk (LINBF2_11860).

[Adenine ribonucleotide biosynthesis, IMP => ADP,ATP (module M00049, complete in this genome)]
(1) IMP => N6-(1,2-Dicarboxyethyl)-AMP. GTP + IMP + L-Aspartate <=> GDP + Orthophosphate + N6-(1,2-Dicarboxyethyl)-AMP (R01135, EC 6.3.4.4). Catalysed by adenylosuccinate synthase: purA (LINBF2_12010).
(2) N6-(1,2-Dicarboxyethyl)-AMP => AMP. N6-(1,2-Dicarboxyethyl)-AMP <=> Fumarate + AMP (R01083, EC 4.3.2.2). Catalysed by adenylosuccinate lyase: purB.
(3) AMP <=> ADP. ATP + AMP <=> 2 ADP (R00127, EC 2.7.4.3). Catalysed by adenylate kinase: adK (LINBF2_13530).
(4) ADP <=> ATP. ATP + NDP <=> ADP + Nucleoside triphosphate (R00331, EC 2.7.4.6). Catalysed by nucleoside-diphosphate kinase: ndk.

[Deoxyribonucleotide biosynthesis, ADP/GDP/CDP/UDP => dATP/dGTP/dCTP/dUTP (module M00053, partly present)]
(1) ADP => dADP. dADP + Thioredoxin disulfide + H2O <=> Thioredoxin + ADP (R02017, EC 1.17.4.1). Catalysed by ribonucleoside-diphosphate reductase beta chain: nrdB (LINBF2_04150).
(2) dADP <=> dATP. ATP + dADP <=> ADP + dATP (R01137, EC 2.7.4.6). Catalysed by nucleoside-diphosphate kinase: ndk.
(3) New starting compound: GDP => dGDP. dGDP + Thioredoxin disulfide + H2O <=> GDP + Thioredoxin (R02019, EC 1.17.4.1). Catalysed by ribonucleoside-diphosphate reductase beta chain: nrdB.
(4) dGDP <=> dGTP. ATP + dGDP <=> ADP + dGTP (R01857, EC 2.7.4.6). Catalysed by nucleoside-diphosphate kinase: ndk.
(5) New starting compound: CDP => dCDP. dCDP + Thioredoxin disulfide + H2O <=> Thioredoxin + CDP (R02024, EC 1.17.4.1). Catalysed by ribonucleoside-diphosphate reductase beta chain: nrdB.
(6) dCDP => dCTP. ATP + dCDP <=> ADP + dCTP (R02326, EC 2.7.4.6). Catalysed by nucleoside-diphosphate kinase: ndk.
(7) New starting compound: UDP => dUDP. dUDP + Thioredoxin disulfide + H2O <=> Thioredoxin + UDP (R02018, EC 1.17.4.1). Catalysed by ribonucleoside-diphosphate reductase beta chain: nrdB.
(8) dUDP => dUTP. ATP + dUDP <=> ADP + dUTP (R02331, EC 2.7.4.6). Catalysed by nucleoside-diphosphate kinase: ndk.

[Further reactions]
* IMP => Inosine. IMP + H2O <=> Inosine + Orthophosphate (R01126, EC 3.1.3.5). Catalysed by 5'/3'-nucleotidase: surE (LINBF2_09330).
* AMP => Adenosine. AMP + H2O <=> Adenosine + Orthophosphate (R00183, EC 3.1.3.5). Catalysed by 5'/3'-nucleotidase: surE.
* GMP => Guanosine. GMP + H2O <=> Guanosine + Orthophosphate (R01227, EC 3.1.3.5). Catalysed by 5'/3'-nucleotidase: surE.
* D-Ribose 5-phosphate => 5-Phospho-alpha-D-ribose 1-diphosphate. ATP + D-Ribose 5-phosphate <=> AMP + 5-Phospho-alpha-D-ribose 1-diphosphate (R01049, EC 2.7.6.1). Catalysed by ribose-phosphate pyrophosphokinase: prsA (LINBF2_18720).
* AMP => Adenine. AMP + H2O <=> Adenine + D-Ribose 5-phosphate (R00182, EC 3.2.2.4). Catalysed by AMP nucleosidase: amn (LINBF2_02450).
* Adenine => Hypoxanthine. Adenine + H2O <=> Hypoxanthine + Ammonia (R01244, EC 3.5.4.2). Catalysed by adenine deaminase: add (LINBF2_06530).
* dAMP <=> dADP. ATP + dAMP <=> ADP + dADP (R01547, EC 2.7.4.3). Catalysed by adenylate kinase: adK.
* dAMP <=> Deoxyadenosine. dAMP + H2O <=> Deoxyadenosine + Orthophosphate (R02088, EC 3.1.3.5). Catalysed by 5'/3'-nucleotidase: surE.
* Xanthosine 5'-phosphate => Xanthosine. Xanthosine 5'-phosphate + H2O <=> Xanthosine + Orthophosphate (R02719, EC 3.1.3.5). Catalysed by 5'/3'-nucleotidase: surE.
* Urea => HCO3- + Ammonia. Urea + 2 H2O <=> HCO3- + 2 Ammonia (R13420, EC 3.5.1.5). Catalysed by urease subunit alpha: ureC (LINBF2_00910); urease subunit beta: ureB (LINBF2_00900); urease subunit gamma: ureA (LINBF2_00880).
* P1,P4-Bis(5'-adenosyl)tetraphosphate => ADP. P1,P4-Bis(5'-adenosyl)tetraphosphate + H2O <=> 2 ADP (R00125, EC 3.6.1.41). Catalysed by bis(5'-nucleosyl)-tetraphosphatase (symmetrical): apaH (LINBF2_06630).
* GMP => IMP. IMP + Ammonia + NADP+ <=> GMP + NADPH + H+ (R01134, EC 1.7.1.7). Catalysed by GMP reductase: guaC (LINBF2_17960).
* dGMP <=> Deoxyguanosine. dGMP + H2O <=> Deoxyguanosine + Orthophosphate (R01968, EC 3.1.3.5). Catalysed by 5'/3'-nucleotidase: surE.
* dGMP <=> dGDP. ATP + dGMP <=> ADP + dGDP (R02090, EC 2.7.4.8). Catalysed by guanylate kinase: gmk.
* N6-Succino-2-amino-2'-deoxyadenylate => dZMP. N6-Succino-2-amino-2'-deoxyadenylate <=> dZMP + Fumarate (R12851, EC 4.3.2.2). Catalysed by adenylosuccinate lyase: purB.
* dZMP => dZDP. dZMP + ATP <=> dZDP + ADP (R12852, EC 2.7.4.8). Catalysed by guanylate kinase: gmk.
* dZDP => dZTP. dZDP + ATP <=> dZTP + ADP (R12853, EC 2.7.4.6). Catalysed by nucleoside-diphosphate kinase: ndk.
* GTP => Guanosine 3'-diphosphate 5'-triphosphate. ATP + GTP <=> AMP + Guanosine 3'-diphosphate 5'-triphosphate (R00429, EC 2.7.6.5). Catalysed by GTP pyrophosphokinase: relA (LINBF2_10740).
* Guanosine 3'-diphosphate 5'-triphosphate <=> Guanosine 3',5'-bis(diphosphate). Guanosine 3'-diphosphate 5'-triphosphate + H2O <=> Guanosine 3',5'-bis(diphosphate) + Orthophosphate (R03409, EC 3.6.1.11, 3.6.1.40). Catalysed by exopolyphosphatase / guanosine-5'-triphosphate,3'-diphosphate pyrophosphatase: ppx (LINBF2_14800).
* IDP <=> ITP. ATP + IDP <=> ADP + ITP (R00722, EC 2.7.4.6). Catalysed by nucleoside-diphosphate kinase: ndk.
* alpha-D-Ribose 1-phosphate <=> D-Ribose 5-phosphate (R01057, EC 5.4.2.2). Catalysed by phosphomannomutase / phosphoglucomutase: pgm (LINBF2_07090).
* dIDP <=> dITP. ATP + dIDP <=> ADP + dITP (R03530, EC 2.7.4.6). Catalysed by nucleoside-diphosphate kinase: ndk.
* 3'-AMP => Adenosine. 3'-AMP + H2O <=> Adenosine + Orthophosphate (R01562, EC 3.1.3.6). Catalysed by 5'/3'-nucleotidase: surE.
* Guanosine 3'-phosphate => Guanosine. Guanosine 3'-phosphate + H2O <=> Guanosine + Orthophosphate (R02148, EC 3.1.3.6). Catalysed by 5'/3'-nucleotidase: surE.
* Sulfate => Adenylyl sulfate. ATP + Sulfate <=> Diphosphate + Adenylyl sulfate (R00529, EC 2.7.7.4). Catalysed by sulfate adenylyltransferase subunit 1: cysN-2 (LINBF2_15300); sulfate adenylyltransferase subunit 2: cysD_1 (LINBF2_15290).

[Modules complete in this genome]
* De novo purine biosynthesis, PRPP + glutamine => IMP (M00048)
* Adenine ribonucleotide biosynthesis, IMP => ADP,ATP (M00049)
* Guanine ribonucleotide biosynthesis, IMP => GDP,GTP (M00050)
* PRPP biosynthesis, ribose-5P => PRPP (M00005)
